Pyrimidine metabolism in Pararhodospirillum photometricum DSM 122
Subsystem of KBase model GCF_000284415.1, a genome-scale metabolic model of Pararhodospirillum photometricum DSM 122. It holds 31 reactions and 26 genes.
The model file names no subsystems; reactions are grouped by the subsystem or pathway that their identifiers have in BiGG, VMH, KEGG or MetaCyc, so a group may be only a fragment of its pathway.

1. ATP:CMP phosphotransferase (rxn00364_c0), EC 2.7.4.14, 2.7.4.25
   ATP + CMP + H+ ⇌ ADP + CDP  (cytosol)
   Genes: RSPPHO_RS11725

2. ATP:CDP phosphotransferase (rxn00409_c0), EC 2.7.4.6
   ATP + CDP ⇌ ADP + CTP  (cytosol)
   Genes: RSPPHO_RS05185

3. 2'-Deoxyuridine 5'-triphosphate:oxydized-thioredoxin 2'-oxidoreductase (rxn05235_c0), EC 1.17.4.2
   CTP + trdrd → H2O + dCTP + trdox  (cytosol)
   Genes: RSPPHO_RS03175

4. ATP:dCDP phosphotransferase (rxn01673_c0), EC 2.7.4.6
   ATP + dCDP ⇌ ADP + dCTP  (cytosol)
   Genes: RSPPHO_RS05185

5. dCTP aminohydrolase (rxn01672_c0), EC 3.5.4.13
   H2O + H+ + dCTP → NH3 + dUTP  (cytosol)
   Genes: RSPPHO_RS08185

6. ATP:dUDP phosphotransferase (rxn01678_c0), EC 2.7.4.6
   ATP + dUDP ⇌ ADP + dUTP  (cytosol)
   Genes: RSPPHO_RS05185

7. dUTP nucleotidohydrolase (rxn01519_c0), EC 3.6.1.19, 3.6.1.23
   H2O + dUTP → PPi + 2 H+ + dUMP  (cytosol)
   Genes: RSPPHO_RS08685

8. 2'-Deoxyuridine 5'-monophosphate phosphohydrolase (rxn01521_c0), EC 3.1.3.5
   H2O + dUMP → Phosphate + Deoxyuridine  (cytosol)
   Genes: RSPPHO_RS13070 or RSPPHO_RS00830

9. 5,10-Methylenetetrahydrofolate:dUMP C-methyltransferase (rxn01520_c0), EC 2.1.1.45
   5-10-Methylenetetrahydrofolate + dUMP → dTMP + Dihydrofolate  (cytosol)

10. Thymidylate 5'-phosphohydrolase (rxn01145_c0), EC 3.1.3.35, 3.1.3.5
   H2O + dTMP → Phosphate + Thymidine  (cytosol)
   Genes: RSPPHO_RS13070

11. ATP:dTMP phosphotransferase (rxn01513_c0), EC 2.7.4.12, 2.7.4.13, 2.7.4.9
   ATP + H+ + dTMP ⇌ ADP + dTDP  (cytosol)
   Genes: RSPPHO_RS07005 and RSPPHO_RS05195

12. ATP:dTDP phosphotransferase (rxn01512_c0), EC 2.7.4.6
   ATP + dTDP ⇌ ADP + TTP  (cytosol)
   Genes: RSPPHO_RS05185

13. NADPH:oxidized-thioredoxin oxidoreductase (rxn05289_c0), EC 1.6.4.5, 1.8.1.9
   NADPH + H+ + trdox ⇌ NADP + trdrd  (cytosol)
   Genes: RSPPHO_RS11075 and RSPPHO_RS01350 and RSPPHO_RS02015

14. 2'-Deoxyuridine 5'-triphosphate:oxydized-thioredoxin 2'-oxidoreductase (rxn05236_c0), EC 1.17.4.2
   UTP + trdrd → H2O + dUTP + trdox  (cytosol)
   Genes: RSPPHO_RS03175

15. UTP:ammonia ligase(ADP-forming) (rxn00410_c0), EC 6.3.4.2
   ATP + NH3 + UTP ⇌ ADP + Phosphate + CTP + 2 H+  (cytosol)
   Genes: RSPPHO_RS03430

16. CTP aminohydrolase (rxn00407_c0), EC 3.5.4.13
   H2O + CTP + H+ → NH3 + UTP  (cytosol)
   Genes: RSPPHO_RS08185

17. UTP:L-glutamine amido-ligase (ADP-forming) (rxn00412_c0), EC 6.3.4.2
   H2O + ATP + L-Glutamine + UTP → ADP + Phosphate + L-Glutamate + CTP + 2 H+  (cytosol)
   Genes: RSPPHO_RS03430

18. ATP:UDP phosphotransferase (rxn00117_c0), EC 2.7.4.6
   ATP + UDP ⇌ ADP + UTP  (cytosol)
   Genes: RSPPHO_RS05185

19. ATP:dCMP phosphotransferase (rxn01219_c0), EC 2.7.4.14, 2.7.4.25
   ATP + H+ + dCMP ⇌ ADP + dCDP  (cytosol)
   Genes: RSPPHO_RS11725

20. 2'-Deoxycytidine 5'-monophosphate phosphohydrolase (rxn01218_c0), EC 3.1.3.-, 3.1.3.5
   H2O + dCMP → Phosphate + Deoxycytidine  (cytosol)
   Genes: RSPPHO_RS13070

21. Orotidine-5'-phosphate:diphosphate phospho-alpha-D-ribosyl-transferase (rxn01362_c0), EC 2.4.2.10
   PRPP + Orotate → PPi + H+ + Orotidylic acid  (cytosol)
   Genes: RSPPHO_RS08450

22. orotidine-5'-phosphate carboxy-lyase (UMP-forming) (rxn00710_c0), EC 4.1.1.23
   H+ + Orotidylic acid → CO2 + UMP  (cytosol)
   Genes: RSPPHO_RS01720

23. Uridine 5'-monophosphate phosphohydrolase (rxn00708_c0), EC 3.1.3.5
   H2O + UMP → Phosphate + Uridine  (cytosol)
   Genes: RSPPHO_RS13070

24. ATP:UMP phosphotransferase (rxn00119_c0), EC 2.7.4.14, 2.7.4.22, 2.7.4.4
   ATP + H+ + UMP → ADP + UDP  (cytosol)

25. (S)-Dihydroorotate amidohydrolase (rxn01465_c0), EC 3.5.2.3
   H2O + S-Dihydroorotate ⇌ H+ + N-Carbamoyl-L-aspartate  (cytosol)
   Genes: RSPPHO_RS16400 and RSPPHO_RS13185

26. Cytidine-5'-monophosphate phosphohydrolase (rxn00363_c0), EC 3.1.3.5, 3.1.3.91
   H2O + CMP → Phosphate + Cytidine  (cytosol)
   Genes: RSPPHO_RS13070

27. ITP:cytidine 5'-phosphotransferase (rxn00707_c0), EC 2.7.1.48
   ITP + Cytidine ⇌ CMP + H+ + IDP  (cytosol)
   Genes: RSPPHO_RS11725

28. uracil hydro-lyase (adding D-ribose 5-phosphate;pseudouridine-5'-phosphate-forming) (rxn00776_c0), EC 3.2.-.-, 4.2.1.70
   Uracil + ribose-5-phosphate → H2O + Pseudouridine 5'-phosphate  (cytosol)
   Genes: (RSPPHO_RS05135 and RSPPHO_RS07080) or (RSPPHO_RS10050 and RSPPHO_RS03730 and RSPPHO_RS13915)

29. P1,P4-bis(5'-uridyl)-tetraphosphate uridylohydrolase (rxn00714_c0), EC 3.6.1.17
   H2O + UppppU → UTP + H+ + UMP  (cytosol)
   Genes: RSPPHO_RS05785

30. hydrogen-carbonate:L-glutamine amido-ligase (ADP-forming, carbamate-phosphorylating) (rxn00414_c0), EC 6.3.5.5
   H2O + 2 ATP + L-Glutamine + H2CO3 → 2 ADP + Phosphate + L-Glutamate + 2 H+ + Carbamoylphosphate  (cytosol)
   Genes: RSPPHO_RS16950 and RSPPHO_RS16945

31. Carbamoyl-phosphate:L-aspartate carbamoyltransferase (rxn01018_c0), EC 2.1.3.2
   L-Aspartate + Carbamoylphosphate → Phosphate + H+ + N-Carbamoyl-L-aspartate  (cytosol)
   Genes: RSPPHO_RS13190